One subsystem of AGORA2 Escherichia coli 1 2264, a genome-scale metabolic model of Escherichia coli 1 2264, version 2.01: 3 reactions and 8 genes.

1. Superoxide Dismutase, EC 1.15.1.1
   2 H+ + 2 superoxide => Hydrogen peroxide + O2  (cytosol)
   Genes: EC12264_RS09430 or (EC12264_RS11430 or WP_000007283.1) or EC12264_RS11475 or WP_001297064.1

2. hydrogen peroxide reductase (thioredoxin), EC 1.11.1.7
   Hydrogen peroxide + Reduced thioredoxin => 2 H2O + Oxidized thioredoxin  (cytosol)
   Genes: EC12264_RS10080

3. Hydrogen-Peroxide:Hydrogen-Peroxide Oxidoreductase Ec:1.11.1.6
   2 Hydrogen peroxide => 2 H2O + O2  (cytosol)
   Genes: (EC12264_RS09240 or EC12264_RS11070) or (EC12264_RS11070 or EC12264_RS09240)

Genes: EC12264_RS09430, EC12264_RS11430, WP_000007283.1, EC12264_RS11475, WP_001297064.1, EC12264_RS10080, EC12264_RS09240, EC12264_RS11070

Subsystem: ROS detoxification